# Cardiolipin Biosynthesis CL(10:0/i-18:0/i-19:0/21:0) (PW183850)

Organism: Homo sapiens
Category: Metabolic

## Description
Cardiolipin (CL) is an important component of the inner mitochondrial membrane where it constitutes about 20% of the total lipid composition. It is essential for the optimal function of numerous enzymes that are involved in mitochondrial energy metabolism (Wikipedia). Cardiolipin biosynthesis occurs mainly in the mitochondria, but there also exists an alternative synthesis route for CDP-diacylglycerol that takes place in the endoplasmic reticulum. This second route may supplement this pathway. All membrane-localized enzymes are coloured dark green in the image. First, dihydroxyacetone phosphate (or glycerone phosphate) from glycolysis is used by the cytosolic enzyme glycerol-3-phosphate dehydrogenase [NAD(+)] to synthesize sn-glycerol 3-phosphate. Second, the mitochondrial outer membrane enzyme glycerol-3-phosphate acyltransferase esterifies an acyl-group to the sn-1 position of sn-glycerol 3-phosphate to form 1-acyl-sn-glycerol 3-phosphate (lysophosphatidic acid or LPA). Third, the enzyme 1-acyl-sn-glycerol-3-phosphate acyltransferase converts LPA into phosphatidic acid (PA or 1,2-diacyl-sn-glycerol 3-phosphate) by esterifying an acyl-group to the sn-2 position of the glycerol backbone. PA is then transferred to the inner mitochondrial membrane to continue cardiolipin synthesis. Fourth, magnesium-dependent phosphatidate cytidylyltransferase catalyzes the conversion of PA into CDP-diacylglycerol. Fifth, CDP-diacylglycerol--glycerol-3-phosphate 3-phosphatidyltransferase synthesizes phosphatidylglycerophosphate (PGP). Sixth, phosphatidylglycerophosphatase and protein-tyrosine phosphatase dephosphorylates PGP to form phosphatidylglycerol (PG). Last, cardiolipin synthase catalyzes the synthesis of cardiolipin by transferring a phosphatidyl group from a second CDP-diacylglycerol to PG. It requires a divalent metal cation cofactor.

## References
PMID 16678169, PMID 21173190, PMID 22409430, PMID 16460752